Cardiolipin Biosynthesis CL(i-12:0/a-13:0/i-19:0/i-22:0)[rac] (SMP0542278)

Organism: Bos taurus
Category: Metabolite Pathway / Metabolic
Propagated by homology from SMP0357283

Reactions among these elements
1. Dihydroxyacetone phosphate + NADH => Glycerol 3-phosphate + NAD; catalyst: Glycerol-3-phosphate dehydrogenase [NAD(+)], cytoplasmic (GPD1)
2. Isododecanoyl-CoA + Glycerol 3-phosphate => Coenzyme A + LysoPA(i-12:0/0:0); catalyst: Glycerol-3-phosphate acyltransferase
3. LysoPA(i-12:0/0:0) + Anteisotridecanoyl-CoA => PA(i-12:0/a-13:0) + Coenzyme A; catalyst: 1-Acyl-sn-glycerol-3-phosphate acyltransferase epsilon
4. Cytidine triphosphate + PA(i-12:0/a-13:0) => Pyrophosphate + CDP-DG(i-12:0/a-13:0); catalyst: Phosphatidate cytidylyltransferase 2
5. CDP-DG(i-12:0/a-13:0) + Glycerol 3-phosphate => PGP(i-12:0/a-13:0) + Cytidine monophosphate; catalyst: CDP-diacylglycerol--glycerol-3-phosphate 3-phosphatidyltransferase, mitochondrial

Proteins
Glycerol-3-phosphate dehydrogenase [NAD(+)], cytoplasmic (GPD1, Q5EA88); Phosphatidate cytidylyltransferase 2 (CDS2, A0JNC1); CDP-diacylglycerol--glycerol-3-phosphate 3-phosphatidyltransferase, mitochondrial (PGS1, Q2KJ28)

Metabolites
Anteisotridecanoyl-CoA; CDP-DG(i-12:0/a-13:0); CDP-DG(i-19:0/i-22:0); Cytidine monophosphate; Cytidine triphosphate; Dihydroxyacetone phosphate; Glycerol 3-phosphate; Isododecanoyl-CoA; LysoPA(i-12:0/0:0); NAD; NADH; PA(i-12:0/a-13:0); PG(16:0/16:0); PGP(i-12:0/a-13:0)

Description
Cardiolipin (CL) is an important component of the inner mitochondrial membrane where it constitutes about 20% of the total lipid composition. It is essential for the optimal function of numerous enzymes that are involved in mitochondrial energy metabolism (Wikipedia). Cardiolipin biosynthesis occurs mainly in the mitochondria, but there also exists an alternative synthesis route for CDP-diacylglycerol that takes place in the endoplasmic reticulum. This second route may supplement this pathway. All membrane-localized enzymes are coloured dark green in the image. First, dihydroxyacetone phosphate (or glycerone phosphate) from glycolysis is used by the cytosolic enzyme glycerol-3-phosphate dehydrogenase [NAD(+)] to synthesize sn-glycerol 3-phosphate. Second, the mitochondrial outer membrane enzyme glycerol-3-phosphate acyltransferase esterifies an acyl-group to the sn-1 position of sn-glycerol 3-phosphate to form 1-acyl-sn-glycerol 3-phosphate (lysophosphatidic acid or LPA). Third, the enzyme 1-acyl-sn-glycerol-3-phosphate acyltransferase converts LPA into phosphatidic acid (PA or 1,2-diacyl-sn-glycerol 3-phosphate) by esterifying an acyl-group to the sn-2 position of the glycerol backbone. PA is then transferred to the inner mitochondrial membrane to continue cardiolipin synthesis. Fourth, magnesium-dependent phosphatidate cytidylyltransferase catalyzes the conversion of PA into CDP-diacylglycerol. Fifth, CDP-diacylglycerol--glycerol-3-phosphate 3-phosphatidyltransferase synthesizes phosphatidylglycerophosphate (PGP). Sixth, phosphatidylglycerophosphatase and protein-tyrosine phosphatase dephosphorylates PGP to form phosphatidylglycerol (PG). Last, cardiolipin synthase catalyzes the synthesis of cardiolipin by transferring a phosphatidyl group from a second CDP-diacylglycerol to PG. It requires a divalent metal cation cofactor.

References
PMID 16305752, PMID 16276094, PMID 19393038